Others in Citrobacter amalonaticus Y19
Subsystem of AGORA2 Citrobacter amalonaticus Y19, a genome-scale metabolic model of Citrobacter amalonaticus Y19, version 2.01. It holds 5 reactions and 6 genes.

1. Carnityl-CoA dehydratse, EC 4.2.1.149
   L-Carnitinyl-CoA <-> crotonobetainyl-CoA + H2O  (cytosol)
   Genes: g.240294.CDS.3327

2. 2,3-dihydroxybenzoate adenylate synthase, EC 2.7.7.58
   2,3-Dihydroxybenzoate + ATP + H+ -> (2,3-Dihydroxybenzoyl)adenylate + Diphosphate  (cytosol)
   Genes: g.240294.CDS.2378

3. NADPH protein-disulfide oxidoreductase
   NADP+ + Protein dithiol <-> H+ + NADPH + Protein disulfide  (cytosol)
   Genes: g.240294.CDS.4385

4. Tricarballylate oxidase
   Ubiquinone-8 + Tricarballylate -> cis-Aconitate + Ubiquinol-8  (cytosol)
   Genes: g.240294.CDS.2713 and g.240294.CDS.2585

5. Peptide-methionine thioredoxin-disulfide S-oxidoreductase
   H2O + Peptide-L-methionine + Oxidized thioredoxin <-> Peptide-L-methionine (R)-S-oxide + Reduced thioredoxin  (cytosol)
   Genes: g.240294.CDS.1858